Organism: Bos taurus
Category: Metabolite Pathway / Metabolic
Propagated by homology from SMP0018707

Summary
A triglyceride (TG, triacylglycerol, TAG, or triacylglyceride) is an ester derived from glycerol and three fatty acids. Triglycerides are the main constituents of body fat in humans and other animals, as well as vegetable fat. They are also present in the blood to enable the bidirectional transference of adipose fat and blood glucose from the liver, and are a major component of human skin oils. (Wikipedia) De novo biosynthesis of triglycerides is also known as the phosphatidic acid pathway, and it is mainly associated with the liver and adipose tissue. All membrane-localized enzymes are coloured dark green in the image. First, dihydroxyacetone phosphate (or glycerone phosphate) from glycolysis is used by the cytosolic enzyme glycerol-3-phosphate dehydrogenase [NAD(+)] to synthesize sn-glycerol 3-phosphate. Second, the mitochondrial outer membrane enzyme glycerol-3-phosphate acyltransferase esterifies an acyl-group to the sn-1 position of sn-glycerol 3-phosphate to form 1-acyl-sn-glycerol 3-phosphate (lysophosphatidic acid or LPA). The next three steps are localized to the endoplasmic reticulum membrane. The enzyme 1-acyl-sn-glycerol-3-phosphate acyltransferase converts LPA into phosphatidic acid (1,2-diacyl-sn-glycerol 3-phosphate) by esterifying an acyl-group to the sn-2 position of the glycerol backbone. Next, magnesium-dependent phosphatidate phosphatase catalyzes the conversion of phosphatidic acid into diacylglycerol. Last, the enzyme diacylglycerol O-acyltransferase synthesizes triacylglycerol from diacylglycerol and a fatty acyl-CoA.

Proteins
Glycerol-3-phosphate dehydrogenase [NAD(+)], cytoplasmic (GPD1, Q5EA88)

Metabolites
Coenzyme A; DG(18:0/22:5(4Z,7Z,10Z,13Z,16Z)/0:0); Dihydroxyacetone phosphate; Glycerol 3-phosphate; Hydrogen Ion; Linoleoyl-CoA; LysoPA(18:0/0:0); NAD; NADH; Osbondoyl-CoA; PA(18:0/22:5(4Z,7Z,10Z,13Z,16Z)); Phosphate; Stearoyl-CoA; TG(18:0/22:5(4Z,7Z,10Z,13Z,16Z)/18:2(9Z,12Z)); Water

Reactions among these elements
1. Dihydroxyacetone phosphate + NADH => Glycerol 3-phosphate + NAD; catalyst: Glycerol-3-phosphate dehydrogenase [NAD(+)], cytoplasmic (GPD1)
2. Stearoyl-CoA + Glycerol 3-phosphate => Coenzyme A + LysoPA(18:0/0:0); catalyst: Glycerol-3-phosphate acyltransferase (GNPAT), glycerol-3-phosphate acyltransferase
3. LysoPA(18:0/0:0) + Osbondoyl-CoA => Coenzyme A + PA(18:0/22:5(4Z,7Z,10Z,13Z,16Z)); catalyst: 1-Acyl-sn-glycerol-3-phosphate acyltransferase (AGPAT1)
4. PA(18:0/22:5(4Z,7Z,10Z,13Z,16Z)) + Water => DG(18:0/22:5(4Z,7Z,10Z,13Z,16Z)/0:0) + Phosphate; catalyst: Phosphatidate phosphatase
5. DG(18:0/22:5(4Z,7Z,10Z,13Z,16Z)/0:0) + Linoleoyl-CoA => TG(18:0/22:5(4Z,7Z,10Z,13Z,16Z)/18:2(9Z,12Z)) + Coenzyme A; catalyst: Diacylglycerol O-acyltransferase

References
PMID 16305752, PMID 16276094, PMID 11860120, PMID 19393038, PMID 11827942, PMID 12077321

Pathway: De Novo Triacylglycerol Biosynthesis TG(18:0/22:5(4Z,7Z,10Z,13Z,16Z)/18:2(9Z,12Z)) (SMP0152456)